# Phosphatidate phosphatase (LiPIN (Mammalian lipodystrophy associated) homolog, lpin-1, UniProt Q9XXT5)

Organism: Caenorhabditis elegans

## Reactions catalysed
1,2-Diacyl-sn-glycerol 3-phosphate + Water => Phosphate + 1,2-Diacyl-sn-glycerol
PA(16:0/16:0) + Water => DG(16:0/16:0/0:0) + Phosphate
PA(14:0/14:0) + Water => DG(14:0/14:0/0:0) + Phosphate
PA(14:0/i-15:0) + Water => DG(14:0/i-15:0/0:0) + Phosphate
PA(14:0/16:0) + Water => DG(14:0/16:0/0:0) + Phosphate
PA(14:0/16:1(9Z)) + Water => DG(14:0/16:1(9Z)/0:0) + Phosphate
PA(14:0/i-17:0) + Water => DG(14:0/i-17:0/0:0) + Phosphate
PA(14:0/18:0) + Water => DG(14:0/18:0/0:0) + Phosphate
PA(14:0/18:1(9Z)) + Water => DG(14:0/18:1(9Z)/0:0) + Phosphate
PA(14:0/18:1(11Z)) + Water => DG(14:0/18:1(11Z)/0:0) + Phosphate
PA(14:0/18:2(9Z,12Z)) + Water => DG(14:0/18:2(9Z,12Z)/0:0) + Phosphate
PA(14:0/18:3(6Z,9Z,12Z)) + Water => DG(14:0/18:3(6Z,9Z,12Z)/0:0) + Phosphate
PA(14:0/18:3(9Z,12Z,15Z)) + Water => DG(14:0/18:3(9Z,12Z,15Z)/0:0) + Phosphate
PA(14:0/20:0) + Water => DG(14:0/20:0/0:0) + Phosphate
PA(14:0/20:3(5Z,8Z,11Z)) + Water => DG(14:0/20:3(5Z,8Z,11Z)/0:0) + Phosphate
PA(14:0/20:3(8Z,11Z,14Z)) + Water => DG(14:0/20:3(8Z,11Z,14Z)/0:0) + Phosphate
PA(14:0/20:4(5Z,8Z,11Z,14Z)) + Water => DG(14:0/20:4(5Z,8Z,11Z,14Z)/0:0) + Phosphate
PA(14:0/20:4(8Z,11Z,14Z,17Z)) + Water => DG(14:0/20:4(8Z,11Z,14Z,17Z)/0:0) + Phosphate
PA(14:0/20:5(5Z,8Z,11Z,14Z,17Z)) + Water => DG(14:0/20:5(5Z,8Z,11Z,14Z,17Z)/0:0) + Phosphate
PA(i-15:0/i-15:0) + Water => DG(i-15:0/i-15:0/0:0) + Phosphate
PA(i-15:0/16:0) + Water => DG(i-15:0/16:0/0:0) + Phosphate
PA(i-15:0/16:1(9Z)) + Water => DG(i-15:0/16:1(9Z)/0:0) + Phosphate
PA(i-15:0/i-17:0) + Water => DG(i-15:0/i-17:0/0:0) + Phosphate
PA(i-15:0/18:0) + Water => DG(i-15:0/18:0/0:0) + Phosphate
PA(i-15:0/18:1(9Z)) + Water => DG(i-15:0/18:1(9Z)/0:0) + Phosphate
PA(i-15:0/18:1(11Z)) + Water => DG(i-15:0/18:1(11Z)/0:0) + Phosphate
PA(i-15:0/18:2(9Z,12Z)) + Water => DG(i-15:0/18:2(9Z,12Z)/0:0) + Phosphate
PA(i-15:0/18:3(6Z,9Z,12Z)) + Water => DG(i-15:0/18:3(6Z,9Z,12Z)/0:0) + Phosphate
PA(i-15:0/18:3(9Z,12Z,15Z)) + Water => DG(i-15:0/18:3(9Z,12Z,15Z)/0:0) + Phosphate
PA(i-15:0/20:0) + Water => DG(i-15:0/20:0/0:0) + Phosphate
PA(i-15:0/20:3(5Z,8Z,11Z)) + Water => DG(i-15:0/20:3(5Z,8Z,11Z)/0:0) + Phosphate
PA(i-15:0/20:3(8Z,11Z,14Z)) + Water => DG(i-15:0/20:3(8Z,11Z,14Z)/0:0) + Phosphate
PA(i-15:0/20:4(5Z,8Z,11Z,14Z)) + Water => DG(i-15:0/20:4(5Z,8Z,11Z,14Z)/0:0) + Phosphate
PA(i-15:0/20:4(8Z,11Z,14Z,17Z)) + Water => DG(i-15:0/20:4(8Z,11Z,14Z,17Z)/0:0) + Phosphate
PA(i-15:0/20:5(5Z,8Z,11Z,14Z,17Z)) + Water => DG(i-15:0/20:5(5Z,8Z,11Z,14Z,17Z)/0:0) + Phosphate
PA(16:0/16:1(9Z)) + Water => DG(16:0/16:1(9Z)/0:0) + Phosphate
PA(16:0/i-17:0) + Water => DG(16:0/i-17:0/0:0) + Phosphate
PA(16:0/18:0) + Water => DG(16:0/18:0/0:0) + Phosphate
PA(16:0/18:1(9Z)) + Water => DG(16:0/18:1(9Z)/0:0) + Phosphate
PA(16:0/18:1(11Z)) + Water => DG(16:0/18:1(11Z)/0:0) + Phosphate
PA(16:0/18:2(9Z,12Z)) + Water => DG(16:0/18:2(9Z,12Z)/0:0) + Phosphate
PA(16:0/18:3(6Z,9Z,12Z)) + Water => DG(16:0/18:3(6Z,9Z,12Z)/0:0) + Phosphate
PA(16:0/18:3(9Z,12Z,15Z)) + Water => DG(16:0/18:3(9Z,12Z,15Z)/0:0) + Phosphate
PA(16:0/20:0) + Water => DG(16:0/20:0/0:0) + Phosphate
PA(16:0/20:3(5Z,8Z,11Z)) + Water => DG(16:0/20:3(5Z,8Z,11Z)/0:0) + Phosphate
PA(16:0/20:3(8Z,11Z,14Z)) + Water => DG(16:0/20:3(8Z,11Z,14Z)/0:0) + Phosphate
PA(16:0/20:4(5Z,8Z,11Z,14Z)) + Water => DG(16:0/20:4(5Z,8Z,11Z,14Z)/0:0) + Phosphate
PA(16:0/20:4(8Z,11Z,14Z,17Z)) + Water => DG(16:0/20:4(8Z,11Z,14Z,17Z)/0:0) + Phosphate
PA(16:0/20:5(5Z,8Z,11Z,14Z,17Z)) + Water => DG(16:0/20:5(5Z,8Z,11Z,14Z,17Z)/0:0) + Phosphate
PA(16:1(9Z)/16:1(9Z)) + Water => DG(16:1(9Z)/16:1(9Z)/0:0) + Phosphate
PA(16:1(9Z)/i-17:0) + Water => DG(16:1(9Z)/i-17:0/0:0) + Phosphate
PA(16:1(9Z)/18:0) + Water => DG(16:1(9Z)/18:0/0:0) + Phosphate
PA(16:1(9Z)/18:1(9Z)) + Water => DG(16:1(9Z)/18:1(9Z)/0:0) + Phosphate
PA(16:1(9Z)/18:1(11Z)) + Water => DG(16:1(9Z)/18:1(11Z)/0:0) + Phosphate
PA(16:1(9Z)/18:2(9Z,12Z)) + Water => DG(16:1(9Z)/18:2(9Z,12Z)/0:0) + Phosphate
PA(16:1(9Z)/18:3(6Z,9Z,12Z)) + Water => DG(16:1(9Z)/18:3(6Z,9Z,12Z)/0:0) + Phosphate
PA(16:1(9Z)/18:3(9Z,12Z,15Z)) + Water => DG(16:1(9Z)/18:3(9Z,12Z,15Z)/0:0) + Phosphate
PA(16:1(9Z)/20:0) + Water => DG(16:1(9Z)/20:0/0:0) + Phosphate
PA(16:1(9Z)/20:3(5Z,8Z,11Z)) + Water => DG(16:1(9Z)/20:3(5Z,8Z,11Z)/0:0) + Phosphate
PA(16:1(9Z)/20:3(8Z,11Z,14Z)) + Water => DG(16:1(9Z)/20:3(8Z,11Z,14Z)/0:0) + Phosphate
PA(16:1(9Z)/20:4(5Z,8Z,11Z,14Z)) + Water => DG(16:1(9Z)/20:4(5Z,8Z,11Z,14Z)/0:0) + Phosphate
PA(16:1(9Z)/20:4(8Z,11Z,14Z,17Z)) + Water => DG(16:1(9Z)/20:4(8Z,11Z,14Z,17Z)/0:0) + Phosphate
PA(16:1(9Z)/20:5(5Z,8Z,11Z,14Z,17Z)) + Water => DG(16:1(9Z)/20:5(5Z,8Z,11Z,14Z,17Z)/0:0) + Phosphate
PA(i-17:0/i-17:0) + Water => DG(i-17:0/i-17:0/0:0) + Phosphate
PA(i-17:0/18:0) + Water => DG(i-17:0/18:0/0:0) + Phosphate
PA(i-17:0/18:1(9Z)) + Water => DG(i-17:0/18:1(9Z)/0:0) + Phosphate
PA(i-17:0/18:1(11Z)) + Water => DG(i-17:0/18:1(11Z)/0:0) + Phosphate
PA(i-17:0/18:2(9Z,12Z)) + Water => DG(i-17:0/18:2(9Z,12Z)/0:0) + Phosphate
PA(i-17:0/18:3(6Z,9Z,12Z)) + Water => DG(i-17:0/18:3(6Z,9Z,12Z)/0:0) + Phosphate
PA(i-17:0/18:3(9Z,12Z,15Z)) + Water => DG(i-17:0/18:3(9Z,12Z,15Z)/0:0) + Phosphate
PA(i-17:0/20:0) + Water => DG(i-17:0/20:0/0:0) + Phosphate
PA(i-17:0/20:3(5Z,8Z,11Z)) + Water => DG(i-17:0/20:3(5Z,8Z,11Z)/0:0) + Phosphate
PA(i-17:0/20:3(8Z,11Z,14Z)) + Water => DG(i-17:0/20:3(8Z,11Z,14Z)/0:0) + Phosphate
PA(i-17:0/20:4(5Z,8Z,11Z,14Z)) + Water => DG(i-17:0/20:4(5Z,8Z,11Z,14Z)/0:0) + Phosphate
PA(i-17:0/20:4(8Z,11Z,14Z,17Z)) + Water => DG(i-17:0/20:4(8Z,11Z,14Z,17Z)/0:0) + Phosphate
PA(i-17:0/20:5(5Z,8Z,11Z,14Z,17Z)) + Water => DG(i-17:0/20:5(5Z,8Z,11Z,14Z,17Z)/0:0) + Phosphate
PA(18:0/18:0) + Water => DG(18:0/18:0/0:0) + Phosphate
PA(18:0/18:1(9Z)) + Water => DG(18:0/18:1(9Z)/0:0) + Phosphate
PA(18:0/18:1(11Z)) + Water => DG(18:0/18:1(11Z)/0:0) + Phosphate
PA(18:0/18:2(9Z,12Z)) + Water => DG(18:0/18:2(9Z,12Z)/0:0) + Phosphate
PA(18:0/18:3(6Z,9Z,12Z)) + Water => DG(18:0/18:3(6Z,9Z,12Z)/0:0) + Phosphate
PA(18:0/18:3(9Z,12Z,15Z)) + Water => DG(18:0/18:3(9Z,12Z,15Z)/0:0) + Phosphate
PA(18:0/20:0) + Water => DG(18:0/20:0/0:0) + Phosphate
PA(18:0/20:3(5Z,8Z,11Z)) + Water => DG(18:0/20:3(5Z,8Z,11Z)/0:0) + Phosphate
PA(18:0/20:3(8Z,11Z,14Z)) + Water => DG(18:0/20:3(8Z,11Z,14Z)/0:0) + Phosphate
PA(18:0/20:4(5Z,8Z,11Z,14Z)) + Water => DG(18:0/20:4(5Z,8Z,11Z,14Z)/0:0) + Phosphate
PA(18:0/20:4(8Z,11Z,14Z,17Z)) + Water => DG(18:0/20:4(8Z,11Z,14Z,17Z)/0:0) + Phosphate
PA(18:0/20:5(5Z,8Z,11Z,14Z,17Z)) + Water => DG(18:0/20:5(5Z,8Z,11Z,14Z,17Z)/0:0) + Phosphate
PA(18:1(9Z)/18:1(9Z)) + Water => DG(18:1(9Z)/18:1(9Z)/0:0) + Phosphate
PA(18:1(9Z)/18:1(11Z)) + Water => DG(18:1(9Z)/18:1(11Z)/0:0) + Phosphate
PA(18:1(9Z)/18:2(9Z,12Z)) + Water => DG(18:1(9Z)/18:2(9Z,12Z)/0:0) + Phosphate
PA(18:1(9Z)/18:3(6Z,9Z,12Z)) + Water => DG(18:1(9Z)/18:3(6Z,9Z,12Z)/0:0) + Phosphate
PA(18:1(9Z)/18:3(9Z,12Z,15Z)) + Water => DG(18:1(9Z)/18:3(9Z,12Z,15Z)/0:0) + Phosphate
PA(18:1(9Z)/20:0) + Water => DG(18:1(9Z)/20:0/0:0) + Phosphate
PA(18:1(9Z)/20:3(5Z,8Z,11Z)) + Water => DG(18:1(9Z)/20:3(5Z,8Z,11Z)/0:0) + Phosphate
PA(18:1(9Z)/20:3(8Z,11Z,14Z)) + Water => DG(18:1(9Z)/20:3(8Z,11Z,14Z)/0:0) + Phosphate
PA(18:1(9Z)/20:4(5Z,8Z,11Z,14Z)) + Water => DG(18:1(9Z)/20:4(5Z,8Z,11Z,14Z)/0:0) + Phosphate
PA(18:1(9Z)/20:4(8Z,11Z,14Z,17Z)) + Water => DG(18:1(9Z)/20:4(8Z,11Z,14Z,17Z)/0:0) + Phosphate
PA(18:1(9Z)/20:5(5Z,8Z,11Z,14Z,17Z)) + Water => DG(18:1(9Z)/20:5(5Z,8Z,11Z,14Z,17Z)/0:0) + Phosphate
PA(18:1(11Z)/18:1(11Z)) + Water => DG(18:1(11Z)/18:1(11Z)/0:0) + Phosphate
PA(18:1(11Z)/18:2(9Z,12Z)) + Water => DG(18:1(11Z)/18:2(9Z,12Z)/0:0) + Phosphate
PA(18:1(11Z)/18:3(6Z,9Z,12Z)) + Water => DG(18:1(11Z)/18:3(6Z,9Z,12Z)/0:0) + Phosphate
PA(18:1(11Z)/18:3(9Z,12Z,15Z)) + Water => DG(18:1(11Z)/18:3(9Z,12Z,15Z)/0:0) + Phosphate
PA(18:1(11Z)/20:0) + Water => DG(18:1(11Z)/20:0/0:0) + Phosphate
PA(18:1(11Z)/20:3(5Z,8Z,11Z)) + Water => DG(18:1(11Z)/20:3(5Z,8Z,11Z)/0:0) + Phosphate
PA(18:1(11Z)/20:3(8Z,11Z,14Z)) + Water => DG(18:1(11Z)/20:3(8Z,11Z,14Z)/0:0) + Phosphate
PA(18:1(11Z)/20:4(5Z,8Z,11Z,14Z)) + Water => DG(18:1(11Z)/20:4(5Z,8Z,11Z,14Z)/0:0) + Phosphate
PA(18:1(11Z)/20:4(8Z,11Z,14Z,17Z)) + Water => DG(18:1(11Z)/20:4(8Z,11Z,14Z,17Z)/0:0) + Phosphate
PA(18:1(11Z)/20:5(5Z,8Z,11Z,14Z,17Z)) + Water => DG(18:1(11Z)/20:5(5Z,8Z,11Z,14Z,17Z)/0:0) + Phosphate
PA(18:2(9Z,12Z)/18:2(9Z,12Z)) + Water => DG(18:2(9Z,12Z)/18:2(9Z,12Z)/0:0) + Phosphate
PA(18:2(9Z,12Z)/18:3(6Z,9Z,12Z)) + Water => DG(18:2(9Z,12Z)/18:3(6Z,9Z,12Z)/0:0) + Phosphate
PA(18:2(9Z,12Z)/18:3(9Z,12Z,15Z)) + Water => DG(18:2(9Z,12Z)/18:3(9Z,12Z,15Z)/0:0) + Phosphate
PA(18:2(9Z,12Z)/20:0) + Water => DG(18:2(9Z,12Z)/20:0/0:0) + Phosphate
PA(18:2(9Z,12Z)/20:3(5Z,8Z,11Z)) + Water => DG(18:2(9Z,12Z)/20:3(5Z,8Z,11Z)/0:0) + Phosphate
PA(18:2(9Z,12Z)/20:3(8Z,11Z,14Z)) + Water => DG(18:2(9Z,12Z)/20:3(8Z,11Z,14Z)/0:0) + Phosphate
PA(18:2(9Z,12Z)/20:4(5Z,8Z,11Z,14Z)) + Water => DG(18:2(9Z,12Z)/20:4(5Z,8Z,11Z,14Z)/0:0) + Phosphate
PA(18:2(9Z,12Z)/20:4(8Z,11Z,14Z,17Z)) + Water => DG(18:2(9Z,12Z)/20:4(8Z,11Z,14Z,17Z)/0:0) + Phosphate
PA(18:2(9Z,12Z)/20:5(5Z,8Z,11Z,14Z,17Z)) + Water => DG(18:2(9Z,12Z)/20:5(5Z,8Z,11Z,14Z,17Z)/0:0) + Phosphate
PA(18:3(6Z,9Z,12Z)/18:3(6Z,9Z,12Z)) + Water => DG(18:3(6Z,9Z,12Z)/18:3(6Z,9Z,12Z)/0:0) + Phosphate
PA(18:3(6Z,9Z,12Z)/18:3(9Z,12Z,15Z)) + Water => DG(18:3(6Z,9Z,12Z)/18:3(9Z,12Z,15Z)/0:0) + Phosphate
PA(18:3(6Z,9Z,12Z)/20:0) + Water => DG(18:3(6Z,9Z,12Z)/20:0/0:0) + Phosphate
PA(18:3(6Z,9Z,12Z)/20:3(5Z,8Z,11Z)) + Water => DG(18:3(6Z,9Z,12Z)/20:3(5Z,8Z,11Z)/0:0) + Phosphate
PA(18:3(6Z,9Z,12Z)/20:3(8Z,11Z,14Z)) + Water => DG(18:3(6Z,9Z,12Z)/20:3(8Z,11Z,14Z)/0:0) + Phosphate
PA(18:3(6Z,9Z,12Z)/20:4(5Z,8Z,11Z,14Z)) + Water => DG(18:3(6Z,9Z,12Z)/20:4(5Z,8Z,11Z,14Z)/0:0) + Phosphate
PA(18:3(6Z,9Z,12Z)/20:4(8Z,11Z,14Z,17Z)) + Water => DG(18:3(6Z,9Z,12Z)/20:4(8Z,11Z,14Z,17Z)/0:0) + Phosphate
PA(18:3(6Z,9Z,12Z)/20:5(5Z,8Z,11Z,14Z,17Z)) + Water => DG(18:3(6Z,9Z,12Z)/20:5(5Z,8Z,11Z,14Z,17Z)/0:0) + Phosphate
PA(18:3(9Z,12Z,15Z)/18:3(9Z,12Z,15Z)) + Water => DG(18:3(9Z,12Z,15Z)/18:3(9Z,12Z,15Z)/0:0) + Phosphate
PA(18:3(9Z,12Z,15Z)/20:0) + Water => DG(18:3(9Z,12Z,15Z)/20:0/0:0) + Phosphate
PA(18:3(9Z,12Z,15Z)/20:3(5Z,8Z,11Z)) + Water => DG(18:3(9Z,12Z,15Z)/20:3(5Z,8Z,11Z)/0:0) + Phosphate
PA(18:3(9Z,12Z,15Z)/20:3(8Z,11Z,14Z)) + Water => DG(18:3(9Z,12Z,15Z)/20:3(8Z,11Z,14Z)/0:0) + Phosphate
PA(18:3(9Z,12Z,15Z)/20:4(5Z,8Z,11Z,14Z)) + Water => DG(18:3(9Z,12Z,15Z)/20:4(5Z,8Z,11Z,14Z)/0:0) + Phosphate
PA(18:3(9Z,12Z,15Z)/20:4(8Z,11Z,14Z,17Z)) + Water => DG(18:3(9Z,12Z,15Z)/20:4(8Z,11Z,14Z,17Z)/0:0) + Phosphate
PA(18:3(9Z,12Z,15Z)/20:5(5Z,8Z,11Z,14Z,17Z)) + Water => DG(18:3(9Z,12Z,15Z)/20:5(5Z,8Z,11Z,14Z,17Z)/0:0) + Phosphate
PA(20:0/20:0) + Water => DG(20:0/20:0/0:0) + Phosphate
PA(20:0/20:3(5Z,8Z,11Z)) + Water => DG(20:0/20:3(5Z,8Z,11Z)/0:0) + Phosphate
PA(20:0/20:3(8Z,11Z,14Z)) + Water => DG(20:0/20:3(8Z,11Z,14Z)/0:0) + Phosphate
PA(20:0/20:4(5Z,8Z,11Z,14Z)) + Water => DG(20:0/20:4(5Z,8Z,11Z,14Z)/0:0) + Phosphate
PA(20:0/20:4(8Z,11Z,14Z,17Z)) + Water => DG(20:0/20:4(8Z,11Z,14Z,17Z)/0:0) + Phosphate
PA(20:0/20:5(5Z,8Z,11Z,14Z,17Z)) + Water => DG(20:0/20:5(5Z,8Z,11Z,14Z,17Z)/0:0) + Phosphate
PA(20:3(5Z,8Z,11Z)/20:3(5Z,8Z,11Z)) + Water => DG(20:3(5Z,8Z,11Z)/20:3(5Z,8Z,11Z)/0:0) + Phosphate
PA(20:3(5Z,8Z,11Z)/20:3(8Z,11Z,14Z)) + Water => DG(20:3(5Z,8Z,11Z)/20:3(8Z,11Z,14Z)/0:0) + Phosphate
PA(20:3(5Z,8Z,11Z)/20:4(5Z,8Z,11Z,14Z)) + Water => DG(20:3(5Z,8Z,11Z)/20:4(5Z,8Z,11Z,14Z)/0:0) + Phosphate
PA(20:3(5Z,8Z,11Z)/20:4(8Z,11Z,14Z,17Z)) + Water => DG(20:3(5Z,8Z,11Z)/20:4(8Z,11Z,14Z,17Z)/0:0) + Phosphate
PA(20:3(5Z,8Z,11Z)/20:5(5Z,8Z,11Z,14Z,17Z)) + Water => DG(20:3(5Z,8Z,11Z)/20:5(5Z,8Z,11Z,14Z,17Z)/0:0) + Phosphate
PA(20:3(8Z,11Z,14Z)/20:3(8Z,11Z,14Z)) + Water => DG(20:3(8Z,11Z,14Z)/20:3(8Z,11Z,14Z)/0:0) + Phosphate
PA(20:3(8Z,11Z,14Z)/20:4(5Z,8Z,11Z,14Z)) + Water => DG(20:3(8Z,11Z,14Z)/20:4(5Z,8Z,11Z,14Z)/0:0) + Phosphate
PA(20:3(8Z,11Z,14Z)/20:4(8Z,11Z,14Z,17Z)) + Water => DG(20:3(8Z,11Z,14Z)/20:4(8Z,11Z,14Z,17Z)/0:0) + Phosphate
PA(20:3(8Z,11Z,14Z)/20:5(5Z,8Z,11Z,14Z,17Z)) + Water => DG(20:3(8Z,11Z,14Z)/20:5(5Z,8Z,11Z,14Z,17Z)/0:0) + Phosphate
PA(20:4(5Z,8Z,11Z,14Z)/20:4(5Z,8Z,11Z,14Z)) + Water => DG(20:4(5Z,8Z,11Z,14Z)/20:4(5Z,8Z,11Z,14Z)/0:0) + Phosphate
PA(20:4(5Z,8Z,11Z,14Z)/20:4(8Z,11Z,14Z,17Z)) + Water => DG(20:4(5Z,8Z,11Z,14Z)/20:4(8Z,11Z,14Z,17Z)/0:0) + Phosphate
PA(20:4(5Z,8Z,11Z,14Z)/20:5(5Z,8Z,11Z,14Z,17Z)) + Water => DG(20:4(5Z,8Z,11Z,14Z)/20:5(5Z,8Z,11Z,14Z,17Z)/0:0) + Phosphate
PA(20:4(8Z,11Z,14Z,17Z)/20:4(8Z,11Z,14Z,17Z)) + Water => DG(20:4(8Z,11Z,14Z,17Z)/20:4(8Z,11Z,14Z,17Z)/0:0) + Phosphate
PA(20:4(8Z,11Z,14Z,17Z)/20:5(5Z,8Z,11Z,14Z,17Z)) + Water => DG(20:4(8Z,11Z,14Z,17Z)/20:5(5Z,8Z,11Z,14Z,17Z)/0:0) + Phosphate
PA(20:5(5Z,8Z,11Z,14Z,17Z)/20:5(5Z,8Z,11Z,14Z,17Z)) + Water => DG(20:5(5Z,8Z,11Z,14Z,17Z)/20:5(5Z,8Z,11Z,14Z,17Z)/0:0) + Phosphate